One subsystem of KBase model GCF_001456315.1, a genome-scale metabolic model of Xylella fastidiosa: 9 reactions and 8 genes.
The model file names no subsystems; reactions are grouped by the subsystem or pathway that their identifiers have in BiGG, VMH, KEGG or MetaCyc, so a group may be only a fragment of its pathway.

1. UDP-N-acetylmuramate:NADP+ oxidoreductase, EC 1.1.1.158, 1.3.1.98
   NADP + UDP-MurNAc <-> NADPH + H+ + UDP-N-acetylglucosamine enolpyruvate  (cytosol)
   Genes: XFHB_RS12785

2. Phosphoenolpyruvate:UDP-N-acetyl-D-glucosamine 1-carboxyvinyl-transferase, EC 2.5.1.7
   UDP-N-acetylglucosamine + Phosphoenolpyruvate <-> Phosphate + UDP-N-acetylglucosamine enolpyruvate  (cytosol)
   Genes: XFHB_RS04235

3. chitobiose N-acetylglucosaminohydrolase, EC 3.2.1.52
   H2O + Chitobiose -> 2 N-Acetyl-D-glucosamine  (cytosol)
   Genes: XFHB_RS11795

4. ATP:N-acetyl-D-glucosamine 6-phosphotransferase, EC 2.7.1.59
   ATP + N-Acetyl-D-glucosamine <-> ADP + H+ + N-Acetyl-D-glucosamine 6-phosphate  (cytosol)
   Genes: XFHB_RS04430

5. N-Acetyl-D-glucosamine-6-phosphate amidohydrolase, EC 3.5.1.25
   H2O + N-Acetyl-D-glucosamine 6-phosphate <-> Acetate + D-Glucosamine phosphate  (cytosol)
   Genes: XFHB_RS04455

6. D-glucosamine-6-phosphate aminohydrolase (ketol isomerizing), EC 3.5.99.6
   H2O + D-Glucosamine phosphate -> NH3 + D-fructose-6-phosphate  (cytosol)
   Genes: XFHB_RS04450

7. D-Glucosamine 1-phosphate 1,6-phosphomutase, EC 5.4.2.10
   D-Glucosamine1-phosphate <-> D-Glucosamine phosphate  (cytosol)
   Genes: XFHB_RS04465

8. Acetyl-CoA:D-glucosamine-1-phosphate N-acetyltransferase, EC 2.3.1.157
   Acetyl-CoA + D-Glucosamine1-phosphate -> CoA + H+ + N-Acetyl-D-glucosamine1-phosphate  (cytosol)
   Genes: XFHB_RS10525

9. UTP:N-acetyl-alpha-D-glucosamine-1-phosphate uridylyltransferase, EC 2.7.7.23
   UTP + N-Acetyl-D-glucosamine1-phosphate <-> PPi + UDP-N-acetylglucosamine  (cytosol)
   Genes: XFHB_RS10525

Genes: XFHB_RS04455, XFHB_RS04450, XFHB_RS12785, XFHB_RS04235, XFHB_RS11795, XFHB_RS10525, XFHB_RS04430, XFHB_RS04465

Subsystem: Amino sugar and nucleotide sugar metabolism